AGORA2 Staphylococcus epidermidis NIHLM070: NAD metabolism
Organism: Staphylococcus epidermidis NIHLM070
9 reactions and 6 genes.

1. NAD Kinase, EC 2.7.1.23
   ATP + NAD+ -> ADP + H+ + NADP+  (cytosol)
   Genes: Staphylococcus_epidermidis_NIHLM070__.RAST.CDS.565

2. NAD kinase (dTTP), EC 2.7.1.23
   dTTP + NAD+ -> dTDP + H+ + NADP+  (cytosol)
   Genes: Staphylococcus_epidermidis_NIHLM070__.RAST.CDS.565

3. Purine-Nucleoside Phosphorylase, EC 2.4.2.-, 2.4.2.1
   phosphate + N-Ribosylnicotinamide <-> H+ + Nicotinamide + alpha-D-Ribose 1-phosphate  (cytosol)
   Genes: Staphylococcus_epidermidis_NIHLM070__.RAST.CDS.2452

4. nicotinamidase, EC 3.5.1.19
   H2O + Nicotinamide -> Nicotinate + Ammonium  (cytosol)
   Genes: Staphylococcus_epidermidis_NIHLM070__.RAST.CDS.1888

5. NAPRTase, EC 2.4.2.11
   H+ + Nicotinate + 5-Phospho-alpha-D-ribose 1-diphosphate -> Nicotinate D-ribonucleotide + Diphosphate  (cytosol)
   Genes: Staphylococcus_epidermidis_NIHLM070__.RAST.CDS.1884

6. Nicotinate-Nucleotide Adenylyltransferase, EC 2.7.7.1, 2.7.7.18
   ATP + H+ + Nicotinate D-ribonucleotide -> Deamino-NAD+ + Diphosphate  (cytosol)
   Genes: Staphylococcus_epidermidis_NIHLM070__.RAST.CDS.899

7. NAD synthase (nh3), EC 6.3.1.5, 6.3.5.1
   ATP + Deamino-NAD+ + Ammonium -> AMP + H+ + NAD+ + Diphosphate  (cytosol)
   Genes: Staphylococcus_epidermidis_NIHLM070__.RAST.CDS.1883

8. Nicotinate-nucleotide dimethylbenzimidazole phosphoribosyltransferase, EC 2.4.2.21
   5,6-Dimethylbenzimidazole + Nicotinate D-ribonucleotide -> N1-(5-Phospho-alpha-D-ribosyl)-5,6-dimethylbenzimidazole + H+ + Nicotinate  (cytosol)

9. nucleotide phosphatase, EC 2.4.2.1
   H+ + Nicotinate + alpha-D-Ribose 1-phosphate <-> Nicotinate D-ribonucleoside + phosphate  (cytosol)
   Genes: Staphylococcus_epidermidis_NIHLM070__.RAST.CDS.2452

Genes: Staphylococcus_epidermidis_NIHLM070__.RAST.CDS.565, Staphylococcus_epidermidis_NIHLM070__.RAST.CDS.1883, Staphylococcus_epidermidis_NIHLM070__.RAST.CDS.1884, Staphylococcus_epidermidis_NIHLM070__.RAST.CDS.1888, Staphylococcus_epidermidis_NIHLM070__.RAST.CDS.899, Staphylococcus_epidermidis_NIHLM070__.RAST.CDS.2452